One subsystem of AGORA2 Clostridium clostridioforme 2 1 49FAA, a genome-scale metabolic model of Clostridium clostridioforme 2 1 49FAA, version 2.01: 12 reactions and 23 genes.

reaction | equation | compartment | EC | gene rule | PMID
acetyl-CoA C-acyltransferase (butanoyl-CoA) (r) | Acetyl-CoA + Butanoyl-CoA ⇌ 3-Oxohexanoyl-CoA + CoA | cytosol | 2.3.1.16 | (WP_002584618.1 or WP_003523175.1 or HMPREF9467_RS06545 or HMPREF9467_RS21575 or HMPREF9467_RS00975) or (HMPREF9467_RS06545 or HMPREF9467_RS00975 or HMPREF9467_RS21575) | -
acetyl-CoA C-acyltransferase (hexanoyl-CoA) (r) | Acetyl-CoA + Hexanoyl-CoA (n-C6:0CoA) ⇌ 3-Oxooctanoyl-CoA + CoA | cytosol | 2.3.1.16 | HMPREF9467_RS00975 or HMPREF9467_RS21575 or WP_003523175.1 or WP_002584618.1 or HMPREF9467_RS06545 | -
acetyl-CoA C-acyltransferase (octanoyl-CoA) (r) | Acetyl-CoA + Octanoyl-CoA (n-C8:0CoA) ⇌ 3-Oxodecanoyl-CoA + CoA | cytosol | 2.3.1.16 | HMPREF9467_RS00975 or HMPREF9467_RS21575 or HMPREF9467_RS06545 or WP_003523175.1 or WP_002584618.1 | -
acetyl-CoA C-acyltransferase (decanoyl-CoA) (r) | Acetyl-CoA + Decanoyl-CoA (n-C10:0CoA) ⇌ 3-Oxododecanoyl-CoA + CoA | cytosol | 2.3.1.16 | WP_002584618.1 or WP_003523175.1 or HMPREF9467_RS06545 or HMPREF9467_RS00975 or HMPREF9467_RS21575 | -
acetyl-CoA C-acyltransferase (dodecanoyl-CoA) (r) | Acetyl-CoA + Dodecanoyl-CoA (n-C12:0CoA) ⇌ 3-Oxotetradecanoyl-CoA + CoA | cytosol | 2.3.1.16 | HMPREF9467_RS00975 or HMPREF9467_RS21575 or WP_002584618.1 or WP_003523175.1 or HMPREF9467_RS06545 | -
acetyl-CoA C-acyltransferase (tetradecanoyl-CoA) (r) | Acetyl-CoA + Tetradecanoyl-CoA (n-C14:0CoA) ⇌ 3-oxopalmitoyl-CoA(4-) + CoA | cytosol | 2.3.1.16 | HMPREF9467_RS21575 or HMPREF9467_RS00975 or HMPREF9467_RS06545 or WP_002584618.1 or WP_003523175.1 | -
O-Acylcarnitine acylhydrolase | H2O + O-Acylcarnitine ⇌ R total + L-Carnitine + H+ | cytosol | - | HMPREF9467_RS07780 or HMPREF9467_RS13075 or HMPREF9467_RS23070 or WP_002586759.1 | -
Acetyl Coenzyme A Acp Transacylase | acyl carrier protein + Acetyl-CoA ⇌ Acetyl-ACP + CoA | cytosol | 2.3.1.38 | HMPREF9467_RS21930 and HMPREF9467_RS21905 | -
(S)-3-Hydroxybutanoyl-CoA:NADP+ oxidoreductase | 3-Hydroxybutanoyl-CoA + NADP+ ⇌ Acetoacetyl-CoA + 2 H+ + NADPH | cytosol | - | HMPREF9467_RS21570 or WP_002584619.1 or HMPREF9467_RS23075 | -
Malonyl Coenzyme A-Acp Transacylase | acyl carrier protein + Malonyl-CoA ⇌ CoA + Malonyl-[acyl-carrier protein] | cytosol | 2.3.1.85 | WP_002584548.1 or HMPREF9467_RS21920 | -
Palmitoyl-CoA:retinol O-acyltransferase | O2 + Palmitoyl-CoA (n-C16:0CoA) + All-trans-Retinol → Retinyl Palmitate + CoA + H2O | cytosol | - | WP_002583273.1 or HMPREF9467_RS22325 or HMPREF9467_RS18090 or WP_002595289.1 | -
(5-Glutamyl)-Peptide:Amino-Acid 5-Glutamyltransferase Arachidonic Acid Metabolism | H2O + leukotriene C4(2-) ⇌ L-glutamate + Leukotriene D4 | cytosol | 3.4.19.14 | WP_002594452.1 or WP_002584579.1 or WP_002584709.1 | -

Genes: WP_002584618.1, WP_003523175.1, HMPREF9467_RS06545, HMPREF9467_RS21575, HMPREF9467_RS00975, HMPREF9467_RS07780, HMPREF9467_RS13075, HMPREF9467_RS23070, WP_002586759.1, HMPREF9467_RS21930, HMPREF9467_RS21905, HMPREF9467_RS21570, WP_002584619.1, HMPREF9467_RS23075, WP_002584548.1, HMPREF9467_RS21920, WP_002583273.1, HMPREF9467_RS22325, HMPREF9467_RS18090, WP_002595289.1, WP_002594452.1, WP_002584579.1, WP_002584709.1

Subsystem: Fatty acid oxidation